galactolipid synthesis, prokaryotic pathway in an organism or community that the file does not name
Subsystem of Model Exported from COBRA Toolbox (emilpaulitz/PCM), a genome-scale metabolic model of an organism or community that the file does not name. It holds 18 reactions and 1 gene.

1. monogalactosyldiacylglycerol synthase (MGDGS_h1), EC 2.4.1.46
   UDP-alpha-D-galactose [chloroplast] + [GL0201] DG(16:0/16:0) [chloroplastMembrane] → Uridine diphosphate [chloroplast] + H+, proton [chloroplast] + [GL0501] MGDG(16:0/16:0) [chloroplastMembrane]
   Evidence: PMID 11553816
   KEGG R02691

2. palmitoyl-(glycerolipid) 7-desaturase (FAD5_h3), EC 1.14.19.42
   O2, oxygen [chloroplast] + 2 H+, proton [chloroplast] + 2 Reduced ferredoxin [chloroplast] + [GL0501] MGDG(18:1(9Z)/16:0), prokaryotic [chloroplastMembrane] → 2 H2O, water [chloroplast] + 2 Oxidized ferredoxin [chloroplast] + [GL0501] MGDG(18:1(9Z)/16:1(7Z)), prokaryotic [chloroplastMembrane]
   Evidence: PMID 15579662

3. omega-6 fatty acid desaturase, chloroplastic (FAD6_h3), EC 1.14.19.23
   O2, oxygen [chloroplast] + 2 H+, proton [chloroplast] + 2 Reduced ferredoxin [chloroplast] + [GL0501] MGDG(18:1(9Z)/16:1(7Z)), prokaryotic [chloroplastMembrane] → 2 H2O, water [chloroplast] + 2 Oxidized ferredoxin [chloroplast] + [GL0501] MGDG(18:2(9Z,12Z)/16:1(7Z)), prokaryotic [chloroplastMembrane]
   Genes: LOC119997709

4. omega-6 fatty acid desaturase, chloroplastic (FAD6_h5), EC 1.14.19.23
   O2, oxygen [chloroplast] + 2 H+, proton [chloroplast] + 2 Reduced ferredoxin [chloroplast] + [GL0501] MGDG(18:2(9Z,12Z)/16:1(7Z)), prokaryotic [chloroplastMembrane] → 2 H2O, water [chloroplast] + 2 Oxidized ferredoxin [chloroplast] + [GL0501] MGDG(18:2(9Z,12Z)/16:2(7Z,10Z)), prokaryotic [chloroplastMembrane]
   Genes: LOC119997709

5. sn-2 acyl-lipid omega-3 desaturase, chloroplastic (FAD7_8_h3), EC 1.14.19.35
   O2, oxygen [chloroplast] + 2 H+, proton [chloroplast] + 2 Reduced ferredoxin [chloroplast] + [GL0501] MGDG(18:2(9Z,12Z)/16:2(7Z,10Z)), prokaryotic [chloroplastMembrane] → 2 H2O, water [chloroplast] + 2 Oxidized ferredoxin [chloroplast] + [GL0501] MGDG(18:2(9Z,12Z)/16:3(7Z,10Z,13Z)), prokaryotic [chloroplastMembrane]
   Evidence: PMID 15545277

6. sn-2 acyl-lipid omega-3 desaturase, chloroplastic (FAD7_8_h5), EC 1.14.19.35
   O2, oxygen [chloroplast] + 2 H+, proton [chloroplast] + 2 Reduced ferredoxin [chloroplast] + [GL0501] MGDG(18:2(9Z,12Z)/16:3(7Z,10Z,13Z)), prokaryotic [chloroplastMembrane] → 2 H2O, water [chloroplast] + 2 Oxidized ferredoxin [chloroplast] + [GL0501] MGDG(18:3(9Z,12Z,15Z)/16:3(7Z,10Z,13Z)), prokaryotic [chloroplastMembrane]
   Evidence: PMID 15545277

7. digalactosyldiacylglycerol synthase (DGDGS_h9), EC 2.4.1.241
   UDP-alpha-D-galactose [chloroplast] + [GL0501] MGDG(18:2(9Z,12Z)/16:1(7Z)), prokaryotic [chloroplastMembrane] → Uridine diphosphate [chloroplast] + H+, proton [chloroplast] + [GL0501] DGDG(18:2(9Z,12Z)/16:1(7Z)), prokaryotic [chloroplastMembrane]
   KEGG R04469

8. omega-6 fatty acid desaturase, chloroplastic (FAD6_h1), EC 1.14.19.23
   O2, oxygen [chloroplast] + 2 H+, proton [chloroplast] + 2 Reduced ferredoxin [chloroplast] + [GL0501] MGDG(16:1(7Z)/16:1(7Z)) [chloroplastMembrane] → 2 H2O, water [chloroplast] + 2 Oxidized ferredoxin [chloroplast] + [GL0501] MGDG(16:1(7Z)/16:2(7Z,10Z)) [chloroplastMembrane]
   Genes: LOC119997709

9. omega-6 fatty acid desaturase, chloroplastic (FAD6_h2), EC 1.14.19.23
   O2, oxygen [chloroplast] + 2 H+, proton [chloroplast] + 2 Reduced ferredoxin [chloroplast] + [GL0501] MGDG(16:1(7Z)/16:2(7Z,10Z)) [chloroplastMembrane] → 2 H2O, water [chloroplast] + 2 Oxidized ferredoxin [chloroplast] + [GL0501] MGDG(16:2(7Z,10Z)/16:2(7Z,10Z)) [chloroplastMembrane]
   Genes: LOC119997709

10. omega-6 fatty acid desaturase, chloroplastic (FAD6_h4), EC 1.14.19.23
   O2, oxygen [chloroplast] + 2 H+, proton [chloroplast] + 2 Reduced ferredoxin [chloroplast] + [GL0501] MGDG(18:1(9Z)/16:1(7Z)), prokaryotic [chloroplastMembrane] → 2 H2O, water [chloroplast] + 2 Oxidized ferredoxin [chloroplast] + [GL0501] MGDG(18:1(9Z)/16:2(7Z,10Z)), prokaryotic [chloroplastMembrane]
   Genes: LOC119997709

11. omega-6 fatty acid desaturase, chloroplastic (FAD6_h6), EC 1.14.19.23
   O2, oxygen [chloroplast] + 2 H+, proton [chloroplast] + 2 Reduced ferredoxin [chloroplast] + [GL0501] MGDG(18:1(9Z)/16:2(7Z,10Z)), prokaryotic [chloroplastMembrane] → 2 H2O, water [chloroplast] + 2 Oxidized ferredoxin [chloroplast] + [GL0501] MGDG(18:2(9Z,12Z)/16:2(7Z,10Z)), prokaryotic [chloroplastMembrane]
   Genes: LOC119997709

12. omega-6 fatty acid desaturase, chloroplastic (FAD6_h7), EC 1.14.19.23
   O2, oxygen [chloroplast] + 2 H+, proton [chloroplast] + 2 Reduced ferredoxin [chloroplast] + [GL0501] MGDG(16:0/16:1(7Z)) [chloroplastMembrane] → 2 H2O, water [chloroplast] + 2 Oxidized ferredoxin [chloroplast] + [GL0501] MGDG(16:0/16:2(7Z,10Z)) [chloroplastMembrane]
   Genes: LOC119997709

13. omega-6 fatty acid desaturase, chloroplastic (FAD6_h10), EC 1.14.19.23
   O2, oxygen [chloroplast] + 2 H+, proton [chloroplast] + 2 Reduced ferredoxin [chloroplast] + [GL0501] DGDG(18:1(9Z)/16:0), prokaryotic [chloroplastMembrane] → 2 H2O, water [chloroplast] + 2 Oxidized ferredoxin [chloroplast] + [GL0501] DGDG(18:2(9Z,12Z)/16:0), prokaryotic [chloroplastMembrane]
   Genes: LOC119997709

14. omega-6 fatty acid desaturase, chloroplastic (FAD6_h11), EC 1.14.19.23
   O2, oxygen [chloroplast] + 2 H+, proton [chloroplast] + 2 Reduced ferredoxin [chloroplast] + [GL0501] DGDG(18:1(9Z)/16:2(7Z,10Z)), prokaryotic [chloroplastMembrane] → 2 H2O, water [chloroplast] + 2 Oxidized ferredoxin [chloroplast] + [GL0501] DGDG(18:2(9Z,12Z)/16:2(7Z,10Z)), prokaryotic [chloroplastMembrane]
   Genes: LOC119997709

15. omega-6 fatty acid desaturase, chloroplastic (FAD6_h8), EC 1.14.19.23
   O2, oxygen [chloroplast] + 2 H+, proton [chloroplast] + 2 Reduced ferredoxin [chloroplast] + [GL0501] DGDG(16:1(7Z)/16:1(7Z)) [chloroplastMembrane] → 2 H2O, water [chloroplast] + 2 Oxidized ferredoxin [chloroplast] + [GL0501] DGDG(16:1(7Z)_16:2(7Z,10Z)) [chloroplastMembrane]
   Genes: LOC119997709

16. omega-6 fatty acid desaturase, chloroplastic (FAD6_h9), EC 1.14.19.23
   O2, oxygen [chloroplast] + 2 H+, proton [chloroplast] + 2 Reduced ferredoxin [chloroplast] + [GL0501] DGDG(16:1(7Z)_16:2(7Z,10Z)) [chloroplastMembrane] → 2 H2O, water [chloroplast] + 2 Oxidized ferredoxin [chloroplast] + [GL0501] DGDG(16:2(7Z,10Z)/16:2(7Z,10Z)) [chloroplastMembrane]
   Genes: LOC119997709

17. digalactosyldiacylglycerol synthase (DGDGS_h1), EC 2.4.1.241
   UDP-alpha-D-galactose [chloroplast] + [GL0501] MGDG(16:0/16:0) [chloroplastMembrane] → Uridine diphosphate [chloroplast] + H+, proton [chloroplast] + [GL0501] DGDG(16:0/16:0) [chloroplastMembrane]
   KEGG R04469

18. monogalactosyldiacylglycerol synthase (MGDGS_h2), EC 2.4.1.46
   UDP-alpha-D-galactose [chloroplast] + [GL0201] DG(18:1(9Z)/16:0), prokaryotic [chloroplastMembrane] → Uridine diphosphate [chloroplast] + H+, proton [chloroplast] + [GL0501] MGDG(18:1(9Z)/16:0), prokaryotic [chloroplastMembrane]
   Evidence: PMID 11553816
   KEGG R02691